MAGs_co_7478 (ParkinsonLab/ChickenGIT_modeling): L-valine degradation II
Organism: an organism or community that the file does not name
17 reactions and 2 genes.

- NAD + Ethanol ⇌ H+ + NADH + Acetaldehyde in the cytosol. Ethanol:NAD+ oxidoreductase (EC 1.1.1.1), encoded by MAGs_co_7478_fna6_12642_13766.
- NAD + Glycerol ⇌ H+ + NADH + D-Glyceraldehyde in the cytosol. Glycerol:NAD+ oxidoreductase (EC 1.1.1.1), encoded by MAGs_co_7478_fna6_12642_13766.
- NAD + Retinol ⇌ H+ + NADH + Retinal in the cytosol. Retinol:NAD+ oxidoreductase (EC 1.1.1.1), encoded by MAGs_co_7478_fna6_12642_13766.
- H+ + NADH + Propanal ⇌ NAD + Optal in the cytosol. Propane-1,3-diol:NAD+ 1-oxidoreductase (EC 1.1.1.202), encoded by MAGs_co_7478_fna6_12729_13769.
- NAD + 2-phenylethanol ⇌ H+ + NADH + alpha-Tolualdehyde in the cytosol. Phenylethylalcohol:NAD+ oxidoreductase (EC 1.1.1.1), encoded by MAGs_co_7478_fna6_12642_13766.
- NAD + Tyrosol ⇌ H+ + NADH + 4-Hydroxyphenylacetaldehyde in the cytosol. 4-Hydroxyphenylethanol:NAD+ oxidoreductase (EC 1.1.1.1), encoded by MAGs_co_7478_fna6_12642_13766.
- NAD + 5beta-Cholestane-3alpha,7alpha,26-triol ⇌ H+ + NADH + 3alpha,7alpha-Dihydroxy-5beta-cholestan-26-al in the cytosol. rxn03282 (EC 1.1.1.1), encoded by MAGs_co_7478_fna6_12642_13766.
- NAD + 3,4-Dihydroxyphenylethyleneglycol ⇌ H+ + NADH + 3,4-Dihydroxymandelaldehyde in the cytosol. 3,4-Dihydroxyphenylethyleneglycol:NAD+ oxidoreductase (EC 1.1.1.1), encoded by MAGs_co_7478_fna6_12642_13766.
- NAD + Isoamyl alcohol ⇌ H+ + NADH + 3-Methylbutanal in the cytosol. 3-Methylbutanol:NAD(P) oxidoreductase (EC 1.1.1.1), encoded by MAGs_co_7478_fna6_12642_13766.
- NAD + 1-Naphthalenemethanol ⇌ H+ + NADH + 1-Naphthaldehyde in the cytosol. 1-hydroxymethylnaphthalene:NAD+ oxidoreductase (EC 1.1.1.1), encoded by MAGs_co_7478_fna6_12642_13766.
- NAD + (2-Naphthyl)methanol ⇌ H+ + NADH + 2-Naphthaldehyde in the cytosol. (2-naphthyl)methanol:NAD+ oxidoreductase (EC 1.1.1.1), encoded by MAGs_co_7478_fna6_12642_13766.
- H+ + NADH + Chloral hydrate → H2O + NAD + Trichloroethanol in the cytosol. Trichloroethanol:NAD+ oxidoreductase (EC 1.1.1.1), encoded by MAGs_co_7478_fna6_12642_13766.
- H+ + NADH + Aldophosphamide ⇌ NAD + Alcophosphamide in the cytosol. alcophosphamide:NAD+ oxidoreductase (EC 1.1.1.1), encoded by MAGs_co_7478_fna6_12642_13766.
- NAD + 2-Phenyl-1,3-propanediol monocarbamate ⇌ H+ + NADH + 3-Carbamoyl-2-phenylpropionaldehyde in the cytosol. 2-phenyl-1,3-propanediol monocarbamate:NAD+ oxidoreductase (EC 1.1.1.1), encoded by MAGs_co_7478_fna6_12642_13766.
- NAD + 4-Hydroxy-5-phenyltetrahydro-1,3-oxazin-2-one ⇌ H+ + NADH + 5-Phenyl-1,3-oxazinane-2,4-dione in the cytosol. 4-hydroxy-5-phenyltetrahydro-1,3-oxazin-2-one:NAD+ oxidoreductase (EC 1.1.1.1), encoded by MAGs_co_7478_fna6_12642_13766.
- NAD + trans-3-Chloro-2-propene-1-ol ⇌ H+ + NADH + 3-Chloroallyl aldehyde in the cytosol. trans-3-Chloro-2-propene-1-ol:NAD+ oxidoreductase (EC 1.1.1.1), encoded by MAGs_co_7478_fna6_12642_13766.
- NAD + cis-3-Chloro-2-propene-1-ol ⇌ H+ + NADH + cis-3-Chloroallyl aldehyde in the cytosol. cis-3-Chloro-2-propene-1-ol:NAD+ oxidoreductase (EC 1.1.1.1), encoded by MAGs_co_7478_fna6_12642_13766.

Genes: MAGs_co_7478_fna6_12642_13766, MAGs_co_7478_fna6_12729_13769